One subsystem of Mannheimia succiniciproducens MBEL55E (ModelSEED/ProjectNotebooks), a genome-scale metabolic model of [Mannheimia] succiniciproducens MBEL55E: 9 reactions and 7 genes.
The model file names no subsystems; reactions are grouped by the subsystem or pathway that their identifiers have in BiGG, VMH, KEGG or MetaCyc, so a group may be only a fragment of its pathway.

1. Nicotinate D-ribonucleotide:pyrophosphate phosphoribosyltransferase, EC 2.4.2.11
   PPi + Nicotinate ribonucleotide <=> H+ + Niacin + PRPP  (cytosol)
   Genes: peg_1776

2. Nicotinate D-ribonucleoside:orthophosphate ribosyltransferase, EC 2.4.2.1
   Phosphate + Nicotinate D-ribonucleoside <=> Ribose 1-phosphate + Niacin  (cytosol)
   Genes: peg_1787

3. N-Ribosylnicotinamide:orthophosphate ribosyltransferase, EC 2.4.2.1
   Phosphate + N-Ribosylnicotinamide <=> Ribose 1-phosphate + Nicotinamide  (cytosol)
   Genes: peg_1787

4. Nicotinate D-ribonucleotide phosphohydrolase, EC 3.1.3.5
   H2O + Nicotinate ribonucleotide => Phosphate + H+ + Nicotinate D-ribonucleoside  (cytosol)
   Genes: peg_1554

5. ATP:NAD+ 2'-phosphotransferase, EC 2.7.1.23
   NAD + ATP <=> ADP + NADP  (cytosol)
   Genes: peg_699

6. NADPH:NAD+ oxidoreductase (B-specific), EC 1.6.1.1, 1.6.1.2, 1.6.1.3
   NAD + NADPH <=> NADH + NADP  (cytosol)
   Genes: peg_1147 and peg_1148

7. Nicotinamide ribonucleotide phosphohydrolase, EC 3.1.3.5
   Nicotinamide ribonucleotide + H2O => Phosphate + N-Ribosylnicotinamide + H+  (cytosol)
   Genes: peg_1554

8. ATP:N-ribosylnicotinamide 5'-phosphotransferase, EC 2.7.1.22
   N-Ribosylnicotinamide + ATP <=> Nicotinamide ribonucleotide + ADP  (cytosol)
   Genes: peg_164

9. ATP:nicotinamide-nucleotide adenylyltransferase, EC 2.7.7.1, 2.7.7.18
   Nicotinamide ribonucleotide + ATP <=> PPi + NAD  (cytosol)
   Genes: peg_164

Genes: peg_1787, peg_1776, peg_1554, peg_164, peg_699, peg_1147, peg_1148

Subsystem: Nicotinate and nicotinamide metabolism